# Cardiolipin Biosynthesis CL(14:0/i-17:0/i-18:0/i-22:0) (SMP0203937)

Organism: Homo sapiens
Category: Metabolite Pathway / Metabolic

## Description
Cardiolipin (CL) is an important component of the inner mitochondrial membrane where it constitutes about 20% of the total lipid composition. It is essential for the optimal function of numerous enzymes that are involved in mitochondrial energy metabolism (Wikipedia). Cardiolipin biosynthesis occurs mainly in the mitochondria, but there also exists an alternative synthesis route for CDP-diacylglycerol that takes place in the endoplasmic reticulum. This second route may supplement this pathway. All membrane-localized enzymes are coloured dark green in the image. First, dihydroxyacetone phosphate (or glycerone phosphate) from glycolysis is used by the cytosolic enzyme glycerol-3-phosphate dehydrogenase [NAD(+)] to synthesize sn-glycerol 3-phosphate. Second, the mitochondrial outer membrane enzyme glycerol-3-phosphate acyltransferase esterifies an acyl-group to the sn-1 position of sn-glycerol 3-phosphate to form 1-acyl-sn-glycerol 3-phosphate (lysophosphatidic acid or LPA). Third, the enzyme 1-acyl-sn-glycerol-3-phosphate acyltransferase converts LPA into phosphatidic acid (PA or 1,2-diacyl-sn-glycerol 3-phosphate) by esterifying an acyl-group to the sn-2 position of the glycerol backbone. PA is then transferred to the inner mitochondrial membrane to continue cardiolipin synthesis. Fourth, magnesium-dependent phosphatidate cytidylyltransferase catalyzes the conversion of PA into CDP-diacylglycerol. Fifth, CDP-diacylglycerol--glycerol-3-phosphate 3-phosphatidyltransferase synthesizes phosphatidylglycerophosphate (PGP). Sixth, phosphatidylglycerophosphatase and protein-tyrosine phosphatase dephosphorylates PGP to form phosphatidylglycerol (PG). Last, cardiolipin synthase catalyzes the synthesis of cardiolipin by transferring a phosphatidyl group from a second CDP-diacylglycerol to PG. It requires a divalent metal cation cofactor.

## Reactions among these elements
1. Dihydroxyacetone phosphate + NADH => Glycerol 3-phosphate + NAD; enzyme: Glycerol-3-phosphate dehydrogenase [NAD(+)], cytoplasmic (GPD1)
2. Tetradecanoyl-CoA  + Glycerol 3-phosphate => Coenzyme A + LysoPA(14:0/0:0); enzyme: Glycerol-3-phosphate acyltransferase (GPAM), glycerol-3-phosphate acyltransferase

## Proteins
Glycerol-3-phosphate dehydrogenase [NAD(+)], cytoplasmic (GPD1, P21695); 1-Acyl-sn-glycerol-3-phosphate acyltransferase epsilon (AGPAT5, Q9NUQ2); Phosphatidate cytidylyltransferase 2 (CDS2, O95674); CDP-diacylglycerol--glycerol-3-phosphate 3-phosphatidyltransferase, mitochondrial (PGS1, Q32NB8); Phosphatidylglycerophosphatase and protein-tyrosine phosphatase 1 (PTPMT1, Q8WUK0); Cardiolipin synthase (CRLS1, Q9UJA2); Glycerol-3-phosphate acyltransferase

## Genes in the diagram
GPAM

## Metabolites
CDP-DG(i-18:0/i-22:0); Coenzyme A; Cytidine monophosphate; Cytidine triphosphate; Dihydroxyacetone phosphate; Glycerol 3-phosphate; Hydrogen Ion; Isoheptadecanoyl-CoA; LysoPA(14:0/0:0); NAD; NADH; PA(14:0/i-17:0); PG(16:0/16:0); Phosphate; Pyrophosphate; Tetradecanoyl-CoA ; Water

## References
PMID 16678169, PMID 21173190, PMID 22409430, PMID 18238778, PMID 16460752, PMID 24549054, PMID 7772607, PMID 14702039, PMID 17974005